AGORA 1.03 Enterobacter asburiae LF7a: NAD metabolism
Organism: Enterobacter asburiae LF7a
21 reactions and 18 genes.

reaction | equation | compartment | EC | gene rule | PMID
L-aspartate oxidase | L-aspartate(1-) + H2O + O2 → Hydrogen peroxide + Ammonium + Oxaloacetate | cytosol | 1.4.3.16, 1.4.3.2 | g.27062.CDS.3294 | -
L-aspartate oxidase | L-aspartate(1-) + Fumarate → H+ + Iminoaspartate + Succinate | cytosol | 1.5.99 | - | -
quinolinate synthase | Dihydroxyacetone phosphate + Iminoaspartate → 2 H2O + phosphate + quinolinate(2-) | cytosol | 2.5.1.72 | 640513.3.peg.1391 | -
Nicotinate-Nucleotide Diphosphorylase (Carboxylating) | 2 H+ + 5-Phospho-alpha-D-ribose 1-diphosphate + quinolinate(2-) → CO2 + Nicotinate D-ribonucleotide + Diphosphate | cytosol | 2.4.2.19 | 640513.3.peg.870 | -
Nicotinate-Nucleotide Adenylyltransferase | ATP + H+ + Nicotinate D-ribonucleotide → Deamino-NAD+ + Diphosphate | cytosol | 2.7.7.1, 2.7.7.18 | 640513.3.peg.1321 | -
NAD synthase (nh3) | ATP + Deamino-NAD+ + Ammonium → AMP + H+ + NAD+ + Diphosphate | cytosol | 6.3.1.5, 6.3.5.1 | 640513.3.peg.1892 | -
NAD Synthase (Glutamine-Hydrolysing) | ATP + Deamino-NAD+ + L-glutamine + H2O → AMP + L-glutamate(1-) + H+ + NAD+ + Diphosphate | cytosol | 6.3.5.1 | - | -
Nicotinate-nucleotide dimethylbenzimidazole phosphoribosyltransferase | 5,6-Dimethylbenzimidazole + Nicotinate D-ribonucleotide → N1-(5-Phospho-alpha-D-ribosyl)-5,6-dimethylbenzimidazole + H+ + Nicotinate | cytosol | 2.4.2.21 | unknown gene | -
NAPRTase | H+ + Nicotinate + 5-Phospho-alpha-D-ribose 1-diphosphate → Nicotinate D-ribonucleotide + Diphosphate | cytosol | 2.4.2.11 | g.27062.CDS.1336 | -
Nicotinate D-Ribonucleotide Phosphohydrolase | H2O + Nicotinate D-ribonucleotide → Nicotinate D-ribonucleoside + phosphate | cytosol | 3.1.3.-, 3.1.3.5 | g.27062.CDS.1135 | -
nucleotide phosphatase | H+ + Nicotinate + alpha-D-Ribose 1-phosphate ⇌ Nicotinate D-ribonucleoside + phosphate | cytosol | 2.4.2.1 | g.27062.CDS.725 or g.27062.CDS.3588 | -
L-aspartate oxidase | L-aspartate(1-) + O2 → Hydrogen peroxide + H+ + Iminoaspartate | cytosol | 1.4.3.16 | g.27062.CDS.3294 | -
L-aspartate oxidase | L-aspartate(1-) + FMN → Reduced FMN + H+ + Iminoaspartate | cytosol | - | 640513.3.peg.3439 | -
NAD Kinase | ATP + NAD+ → ADP + H+ + NADP+ | cytosol | 2.7.1.23 | g.27062.CDS.3674 | -
NAD kinase (dTTP) | dTTP + NAD+ → dTDP + H+ + NADP+ | cytosol | 2.7.1.23 | g.27062.CDS.3674 | -
nicotinamide-nucleotide adenylyltransferase | ATP + H+ + NMN → NAD+ + Diphosphate | cytosol | 2.7.7.1, 2.7.7.18 | g.27062.CDS.457 or g.27062.CDS.1871 | -
NMN phosphatase | ADP + H+ + NMN → ATP + N-Ribosylnicotinamide | cytosol | - | g.27062.CDS.457 or g.27062.CDS.358 | -
Purine-Nucleoside Phosphorylase | phosphate + N-Ribosylnicotinamide ⇌ H+ + Nicotinamide + alpha-D-Ribose 1-phosphate | cytosol | 2.4.2, 2.4.2.1 | g.27062.CDS.725 or g.27062.CDS.3588 | -
nicotinamidase | H2O + Nicotinamide → Nicotinate + Ammonium | cytosol | 3.5.1.19 | g.27062.CDS.1352 | -
NAD(P) transhydrogenase (B-specific) | NAD+ + NADPH ⇌ NADH + NADP+ | cytosol | - | g.27062.CDS.4230 or g.27062.CDS.2147 or g.27062.CDS.2961 | -
NAD(P) transhydrogenase | 2 H+ [extracellular space] + NADH [cytosol] + NADP+ [cytosol] → 2 H+ [cytosol] + NAD+ [cytosol] + NADPH [cytosol] | several | 1.6.1.1 | (g.27062.CDS.2961 and g.27062.CDS.2147) or g.27062.CDS.4230 | -

Genes: g.27062.CDS.3294, 640513.3.peg.3439, g.27062.CDS.3674, 640513.3.peg.1892, g.27062.CDS.1336, g.27062.CDS.457, g.27062.CDS.1871, g.27062.CDS.358, g.27062.CDS.1352, 640513.3.peg.1321, 640513.3.peg.870, g.27062.CDS.725, g.27062.CDS.3588, g.27062.CDS.1135, 640513.3.peg.1391, g.27062.CDS.4230, g.27062.CDS.2147, g.27062.CDS.2961